One subsystem of Dyadobacter_sp_SG02 (AuReMe/HoloInteract), a genome-scale metabolic model of Dyadobacter sp. SG02: 10 reactions and 11 genes.

reaction | equation | compartment | EC | gene rule | PMID
phosphopyruvate hydratase | 2-phospho-D-glycerate <=> phosphoenolpyruvate + H2O | cytosol | - | BMW93_RS19430 | -
pyruvate kinase | H+ + phosphoenolpyruvate + ADP => pyruvate + ATP | cytosol | - | BMW93_RS22870 | -
2-hydroxyacid dehydrogenase | (R)-lactate + NAD+ <=> pyruvate + NADH + H+ | cytosol | - | BMW93_RS21560 | -
type I glyceraldehyde-3-phosphate dehydrogenase | D-glyceraldehyde 3-phosphate + phosphate + NAD+ <=> H+ + 3-phospho-D-glyceroyl phosphate + NADH | cytosol | - | BMW93_RS27745 | -
phosphoglycerate kinase | 3-phospho-D-glycerate + ATP <=> 3-phospho-D-glyceroyl phosphate + ADP | cytosol | - | BMW93_RS15455 | -
glucose-6-phosphate dehydrogenase | D-glucopyranose 6-phosphate + NADP+ => 6-phospho D-glucono-1,5-lactone + NADPH + H+ | cytosol | - | BMW93_RS01595 | -
6-phosphogluconolactonase | 6-phospho D-glucono-1,5-lactone + H2O => H+ + D-gluconate 6-phosphate | cytosol | - | (BMW93_RS01590) or (BMW93_RS05360) | -
phosphogluconate dehydrogenase [NAD(P)+-dependent, decarboxylating] | D-gluconate 6-phosphate + NAD(P)+ => D-ribulose 5-phosphate + CO2 + NAD(P)H | cytosol | - | BMW93_RS01600 | -
ribulose-phosphate 3-epimerase | D-ribulose 5-phosphate <=> D-xylulose 5-phosphate | cytosol | - | BMW93_RS01840 | -
glucose-6-phosphate isomerase | α-D-glucose 6-phosphate <=> β-D-fructofuranose 6-phosphate | cytosol | - | BMW93_RS13485 | -

Genes: BMW93_RS19430, BMW93_RS01600, BMW93_RS01590, BMW93_RS05360, BMW93_RS21560, BMW93_RS27745, BMW93_RS01595, BMW93_RS22870, BMW93_RS13485, BMW93_RS15455, BMW93_RS01840

Subsystem: heterolactic fermentation